output_orthofinder_from_HS (PaulineGHG/aucomana): tRNA charging
Organism: an organism or community that the file does not name
21 reactions and 25 genes.

reaction | equation | compartment | EC | gene rule | PMID
alanyl-tRNA synthetase | a tRNAAla + ATP + L-alanine -> an L-alanyl-[tRNAAla] + diphosphate + AMP | cytosol | - | ECIAI1_2788 | -
arginyl-tRNA synthetase | a tRNAArg + L-arginine + ATP -> an L-arginyl-[tRNAArg] + diphosphate + AMP | cytosol | - | ECIAI1_1963 | -
asparagine tRNA synthetase | tRNAAsn + ATP + L-asparagine -> an L-asparaginyl-[tRNAAsn] + diphosphate + AMP | cytosol | - | ECIAI1_0971 | -
aspartyl-tRNA synthetase | ATP + tRNAasp + L-aspartate -> an L-aspartyl-[tRNAasp] + diphosphate + AMP | cytosol | - | ECIAI1_1953 | -
cysteinyl tRNA synthetase | a tRNACys + ATP + L-cysteine -> an L-cysteinyl-[tRNACys] + diphosphate + AMP | cytosol | - | ECIAI1_0528 | -
glutamyl-tRNA synthetase | ATP + a tRNAglu + L-glutamate -> an L-glutamyl-[tRNAGlu] + diphosphate + AMP | cytosol | - | ECIAI1_2463 | -
glutaminyl-tRNA synthetase | a tRNAGln + ATP + L-glutamine -> an L-glutaminyl-[tRNAGln] + diphosphate + AMP | cytosol | - | ECIAI1_0658 | -
glycyl-tRNA synthetase | a tRNAGly + glycine + ATP -> a glycyl-[tRNAGly] + diphosphate + AMP | cytosol | - | (ECIAI1_3723) or (ECIAI1_3724) | -
histidyl-tRNA synthetase | a tRNAHis + ATP + L-histidine -> an L-histidyl-[tRNAHis] + diphosphate + AMP | cytosol | - | ECIAI1_2566 | -
isoleucyl-tRNA synthetase | a tRNAIle + L-isoleucine + ATP -> an L-isoleucyl-[tRNAIle] + diphosphate + AMP | cytosol | - | ECIAI1_0027 | -
leucyl-tRNA synthetase | a tRNALeu + ATP + L-leucine -> an L-leucyl-[tRNALeu] + diphosphate + AMP | cytosol | - | ECIAI1_0626 | -
lysyl-tRNA synthetase | L-lysine + ATP + a tRNALys -> AMP + an L-lysyl-[tRNALys] + diphosphate | cytosol | - | (ECIAI1_4392) or (ECIAI1_4362) or (ECIAI1_3009) | -
putative methionyl-tRNA synthetase, beta subunit | elongator tRNAMet + ATP + L-methionine -> an L-methionyl-[elongator tRNAMet] + diphosphate + AMP | cytosol | - | (ECIAI1_2189) or (ECIAI1_3221) | -
phenylalanyl-tRNA synthetase | ATP + a tRNAPhe + L-phenylalanine -> an L-phenylalanyl-[tRNAPhe] + diphosphate + AMP | cytosol | - | (ECIAI1_1770) or (ECIAI1_1769) | -
prolyl-tRNA synthetase | a tRNAPro + L-proline + ATP -> an L-prolyl-[tRNAPro] + diphosphate + AMP | cytosol | - | ECIAI1_0196 | -
putative methionyl-tRNA synthetase, beta subunit | initiator tRNAMet + L-methionine + ATP -> an L-methionyl-[initiator tRNAMet] + diphosphate + AMP | cytosol | - | (ECIAI1_2189) or (ECIAI1_3221) | -
seryl-tRNA synthetase | a tRNAser + L-serine + ATP -> an L-seryl-[tRNAser] + diphosphate + AMP | cytosol | - | ECIAI1_0933 | -
threonyl-tRNA synthetase | a tRNAThr + L-threonine + ATP -> an L-threonyl-[tRNAThr] + diphosphate + AMP | cytosol | - | ECIAI1_1775 | -
tryptophanyl-tRNA synthetase | a tRNATrp + ATP + L-tryptophan -> AMP + diphosphate + an L-tryptophanyl-[tRNATrp] | cytosol | - | ECIAI1_3522 | -
tyrosyl-tRNA synthetase | a tRNATyr + L-tyrosine + ATP -> an L-tyrosyl-[tRNATyr] + diphosphate + AMP | cytosol | - | ECIAI1_1689 | -
valyl-tRNA synthetase | a tRNAVal + L-valine + ATP -> an L-valyl-[tRNAVal] + diphosphate + AMP | cytosol | - | ECIAI1_4489 | -

Genes: ECIAI1_2788, ECIAI1_1963, ECIAI1_0971, ECIAI1_1953, ECIAI1_0528, ECIAI1_2463, ECIAI1_0658, ECIAI1_3723, ECIAI1_3724, ECIAI1_2566, ECIAI1_0027, ECIAI1_0626, ECIAI1_4392, ECIAI1_4362, ECIAI1_3009, ECIAI1_2189, ECIAI1_3221, ECIAI1_1770, ECIAI1_1769, ECIAI1_0196, ECIAI1_0933, ECIAI1_1775, ECIAI1_3522, ECIAI1_1689, ECIAI1_4489